m9-EX_T4hcinnm_e:4.04Context_Model (extrevaro/e-merlin): Fatty acid activation
Organism: Pseudomonas putida KT2440
7 reactions and 2 genes.
The model file names no subsystems; reactions are grouped by the subsystem or pathway that their identifiers have in BiGG, VMH, KEGG or MetaCyc, so a group may be only a fragment of its pathway.

reaction | equation | compartment | EC | gene rule | PMID
Fatty acid  CoA ligase  hexadecanoate | ATP C10H12N5O13P3 + CoA + Hexadecanoate (n-C16:0) => AMP C10H12N5O7P + Palmitoyl-CoA (n-C16:0CoA) + Diphosphate | cytosol | 6.2.1.3 | PP_4549 or PP_4550 | -
Fatty acid  CoA ligase  hexadecenoate | ATP C10H12N5O13P3 + CoA + Hexadecenoate (n-C16:1) => AMP C10H12N5O7P + Hexadecenoyl-CoA (n-C16:1CoA) + Diphosphate | cytosol | - | PP_4549 or PP_4550 | -
Fatty acid  CoA ligase  octadecanoate | ATP C10H12N5O13P3 + CoA + Octadecanoate (n-C18:0) => AMP C10H12N5O7P + Diphosphate + Stearoyl-CoA (n-C18:0CoA) | cytosol | 6.2.1.3 | PP_4549 or PP_4550 | -
Fatty-acid--CoA ligase | ATP C10H12N5O13P3 + CoA + Vaccenic acid => AMP C10H12N5O7P + Diphosphate + Vaccenyl coenzyme A | cytosol | - | PP_4549 or PP_4550 | -
Fatty acid  CoA ligase  octadecenoate | ATP C10H12N5O13P3 + CoA + Octadecenoate (n-C18:1) => AMP C10H12N5O7P + Octadecenoyl-CoA (n-C18:1CoA) + Diphosphate | cytosol | - | PP_4549 or PP_4550 | -
Linoleic acid:CoA ligase (AMP-forming) | ATP C10H12N5O13P3 + CoA + Linoleic acid (all cis C18:2) n-6 => AMP C10H12N5O7P + Linoleic coenzyme A + Diphosphate | cytosol | 6.2.1.3 | PP_4549 or PP_4550 | -
Fatty-acid--CoA ligase (octanoate) | ATP C10H12N5O13P3 + CoA + Octanoate (n-C8:0) => AMP C10H12N5O7P + Octanoyl-CoA (n-C8:0CoA) + Diphosphate | cytosol | 6.2.1.3 | PP_4549 or PP_4550 | -

Genes: PP_4549, PP_4550